Pathway: Fatty acid metabolism - Leptospira interrogans serovar Lai IPAV
KEGG pathway lie01212
Organism: Leptospira interrogans serovar Lai IPAV (Prokaryotes > Bacteria > Spirochaetota > Leptospira)
The steps and any description are KEGG's general ones. This genome's genes are matched to them by orthology.
Class: Pathway map

beta-Oxidation (module M00087, partly present)
(1) Palmitoyl-CoA => trans-Hexadec-2-enoyl-CoA. Palmitoyl-CoA + FAD <=> trans-Hexadec-2-enoyl-CoA + FADH2 (R01279, EC 1.3.8.7). Catalysed by acyl-CoA dehydrogenase: LIF_A0916, caiA (LIF_A1550), caiA (LIF_A2697), caiA (LIF_A2916).
(2) trans-Hexadec-2-enoyl-CoA <=> (S)-3-Hydroxyhexadecanoyl-CoA. Reaction R04738. No gene is listed for this step.
(3) (S)-3-Hydroxyhexadecanoyl-CoA <=> 3-Oxopalmitoyl-CoA. Reaction R04737. No gene is listed for this step.
(4) 3-Oxopalmitoyl-CoA <=> Tetradecanoyl-CoA + Acetyl-CoA. Tetradecanoyl-CoA + Acetyl-CoA <=> CoA + 3-Oxopalmitoyl-CoA (R03991, EC 2.3.1.16). Catalysed by acetyl-CoA acyltransferase: LIF_A2200, LIF_A3278.
(5) Tetradecanoyl-CoA => trans-Tetradec-2-enoyl-CoA. Tetradecanoyl-CoA + FAD <=> trans-Tetradec-2-enoyl-CoA + FADH2 (R03990, EC 1.3.8.7). Catalysed by acyl-CoA dehydrogenase: LIF_A0916, caiA.
(6) trans-Tetradec-2-enoyl-CoA <=> (S)-3-Hydroxytetradecanoyl-CoA. Reaction R04740. No gene is listed for this step.
(7) (S)-3-Hydroxytetradecanoyl-CoA <=> 3-Oxotetradecanoyl-CoA. Reaction R04739. No gene is listed for this step.
(8) 3-Oxotetradecanoyl-CoA <=> Lauroyl-CoA + Acetyl-CoA. Lauroyl-CoA + Acetyl-CoA <=> CoA + 3-Oxotetradecanoyl-CoA (R03858, EC 2.3.1.16). Catalysed by acetyl-CoA acyltransferase: LIF_A2200, LIF_A3278.
(9) Lauroyl-CoA => 2-trans-Dodecenoyl-CoA. Lauroyl-CoA + FAD <=> 2-trans-Dodecenoyl-CoA + FADH2 (R03857, EC 1.3.8.7). Catalysed by acyl-CoA dehydrogenase: LIF_A0916, caiA.
(10) 2-trans-Dodecenoyl-CoA <=> (S)-3-Hydroxydodecanoyl-CoA. Reaction R04170. No gene is listed for this step.
(11) (S)-3-Hydroxydodecanoyl-CoA <=> 3-Oxododecanoyl-CoA. Reaction R04741. No gene is listed for this step.
(12) 3-Oxododecanoyl-CoA <=> Decanoyl-CoA + Acetyl-CoA. Decanoyl-CoA + Acetyl-CoA <=> CoA + 3-Oxododecanoyl-CoA (R04742, EC 2.3.1.16). Catalysed by acetyl-CoA acyltransferase: LIF_A2200, LIF_A3278.
(13) Decanoyl-CoA => trans-Dec-2-enoyl-CoA. Decanoyl-CoA + FAD <=> trans-Dec-2-enoyl-CoA + FADH2 (R04754, EC 1.3.8.7). Catalysed by acyl-CoA dehydrogenase: LIF_A0916, caiA.
(14) trans-Dec-2-enoyl-CoA <=> (S)-Hydroxydecanoyl-CoA. Reaction R04744. No gene is listed for this step.
(15) (S)-Hydroxydecanoyl-CoA <=> 3-Oxodecanoyl-CoA. Reaction R04743. No gene is listed for this step.
(16) 3-Oxodecanoyl-CoA <=> Octanoyl-CoA + Acetyl-CoA. Octanoyl-CoA + Acetyl-CoA <=> CoA + 3-Oxodecanoyl-CoA (R03778, EC 2.3.1.16). Catalysed by acetyl-CoA acyltransferase: LIF_A2200, LIF_A3278.
(17) Octanoyl-CoA => trans-Oct-2-enoyl-CoA. Octanoyl-CoA + FAD <=> trans-Oct-2-enoyl-CoA + FADH2 (R03777, EC 1.3.8.7). Catalysed by acyl-CoA dehydrogenase: LIF_A0916, caiA.
(18) trans-Oct-2-enoyl-CoA <=> (S)-3-Hydroxyoctanoyl-CoA. Reaction R04746. No gene is listed for this step.
(19) (S)-3-Hydroxyoctanoyl-CoA <=> 3-Oxooctanoyl-CoA. Reaction R04745. No gene is listed for this step.
(20) 3-Oxooctanoyl-CoA <=> Hexanoyl-CoA + Acetyl-CoA. Hexanoyl-CoA + Acetyl-CoA <=> CoA + 3-Oxooctanoyl-CoA (R04747, EC 2.3.1.16). Catalysed by acetyl-CoA acyltransferase: LIF_A2200, LIF_A3278.
(21) Hexanoyl-CoA => trans-Hex-2-enoyl-CoA. Hexanoyl-CoA + FAD <=> trans-Hex-2-enoyl-CoA + FADH2 (R04751, EC 1.3.8.7). Catalysed by acyl-CoA dehydrogenase: LIF_A0916, caiA.
(22) trans-Hex-2-enoyl-CoA <=> (S)-Hydroxyhexanoyl-CoA. Reaction R04749. No gene is listed for this step.
(23) (S)-Hydroxyhexanoyl-CoA <=> 3-Oxohexanoyl-CoA. Reaction R04748. No gene is listed for this step.
(24) 3-Oxohexanoyl-CoA <=> Butanoyl-CoA + Acetyl-CoA. Acetyl-CoA + Butanoyl-CoA <=> CoA + 3-Oxohexanoyl-CoA (R01177, EC 2.3.1.16, 2.3.1.9). Catalysed by acetyl-CoA C-acetyltransferase: paaJ (LIF_A0680), paaJ (LIF_A2529), LIF_A3297; acetyl-CoA acyltransferase: LIF_A2200, LIF_A3278.
(25) Butanoyl-CoA <=> Crotonoyl-CoA. Butanoyl-CoA + FAD <=> FADH2 + Crotonoyl-CoA (R01175, EC 1.3.8.7). Catalysed by acyl-CoA dehydrogenase: LIF_A0916, caiA.
(26) Crotonoyl-CoA <=> (S)-3-Hydroxybutanoyl-CoA. Reaction R03026. No gene is listed for this step.
(27) (S)-3-Hydroxybutanoyl-CoA <=> Acetoacetyl-CoA. Reaction R01975. No gene is listed for this step.
(28) Acetoacetyl-CoA <=> Acetyl-CoA. 2 Acetyl-CoA <=> CoA + Acetoacetyl-CoA (R00238, EC 2.3.1.16, 2.3.1.9). Catalysed by acetyl-CoA C-acetyltransferase: paaJ, LIF_A3297; acetyl-CoA acyltransferase: LIF_A2200, LIF_A3278.

Further reactions
* Acetyl-[acyl-carrier protein] + Malonyl-[acyl-carrier protein] => Acetoacetyl-[acp]. Acetyl-[acyl-carrier protein] + Malonyl-[acyl-carrier protein] <=> Acetoacetyl-[acp] + CO2 + Acyl-carrier protein (R04355, EC 2.3.1.179). Catalysed by 3-oxoacyl-[acyl-carrier-protein] synthase II: fabB (LIF_A1144).
* Acetoacetyl-[acp] => (3R)-3-Hydroxybutanoyl-[acyl-carrier protein]. (3R)-3-Hydroxybutanoyl-[acyl-carrier protein] + NADP+ <=> Acetoacetyl-[acp] + NADPH + H+ (R04533, EC 1.1.1.100). Catalysed by 3-oxoacyl-[acyl-carrier protein] reductase: fabG (LIF_A0019), fabG (LIF_A1898), fabG (LIF_A2796), fabG (LIF_B065), LIF_B099.
* Butyryl-[acp] + Malonyl-[acyl-carrier protein] => 3-Oxohexanoyl-[acp]. Butyryl-[acp] + Malonyl-[acyl-carrier protein] <=> 3-Oxohexanoyl-[acp] + CO2 + Acyl-carrier protein (R04952, EC 2.3.1.179). Catalysed by 3-oxoacyl-[acyl-carrier-protein] synthase II: fabB.
* 3-Oxohexanoyl-[acp] => (3R)-3-Hydroxyhexanoyl-[acyl-carrier protein]. (3R)-3-Hydroxyhexanoyl-[acyl-carrier protein] + NADP+ <=> 3-Oxohexanoyl-[acp] + NADPH + H+ (R04953, EC 1.1.1.100). Catalysed by 3-oxoacyl-[acyl-carrier protein] reductase: fabG, LIF_B099.
* Hexanoyl-[acp] + Malonyl-[acyl-carrier protein] => 3-Oxooctanoyl-[acp]. Hexanoyl-[acp] + Malonyl-[acyl-carrier protein] <=> 3-Oxooctanoyl-[acp] + CO2 + Acyl-carrier protein (R04957, EC 2.3.1.179). Catalysed by 3-oxoacyl-[acyl-carrier-protein] synthase II: fabB.
* 3-Oxooctanoyl-[acp] => (3R)-3-Hydroxyoctanoyl-[acyl-carrier protein]. (3R)-3-Hydroxyoctanoyl-[acyl-carrier protein] + NADP+ <=> 3-Oxooctanoyl-[acp] + NADPH + H+ (R04536, EC 1.1.1.100). Catalysed by 3-oxoacyl-[acyl-carrier protein] reductase: fabG, LIF_B099.
* Octanoyl-[acp] + Malonyl-[acyl-carrier protein] => 3-Oxodecanoyl-[acp]. Octanoyl-[acp] + Malonyl-[acyl-carrier protein] <=> 3-Oxodecanoyl-[acp] + CO2 + Acyl-carrier protein (R04960, EC 2.3.1.179). Catalysed by 3-oxoacyl-[acyl-carrier-protein] synthase II: fabB.
* 3-Oxodecanoyl-[acp] => (3R)-3-Hydroxydecanoyl-[acyl-carrier protein]. (3R)-3-Hydroxydecanoyl-[acyl-carrier protein] + NADP+ <=> 3-Oxodecanoyl-[acp] + NADPH (R04534, EC 1.1.1.100). Catalysed by 3-oxoacyl-[acyl-carrier protein] reductase: fabG, LIF_B099.
* Decanoyl-[acp] + Malonyl-[acyl-carrier protein] => 3-Oxododecanoyl-[acp]. Decanoyl-[acp] + Malonyl-[acyl-carrier protein] <=> 3-Oxododecanoyl-[acp] + CO2 + Acyl-carrier protein (R04963, EC 2.3.1.179). Catalysed by 3-oxoacyl-[acyl-carrier-protein] synthase II: fabB.
* 3-Oxododecanoyl-[acp] => (3R)-3-Hydroxydodecanoyl-[acyl-carrier protein]. (3R)-3-Hydroxydodecanoyl-[acyl-carrier protein] + NADP+ <=> 3-Oxododecanoyl-[acp] + NADPH + H+ (R04964, EC 1.1.1.100). Catalysed by 3-oxoacyl-[acyl-carrier protein] reductase: fabG, LIF_B099.
* Dodecanoyl-[acyl-carrier protein] + Malonyl-[acyl-carrier protein] => 3-Oxotetradecanoyl-[acp]. Dodecanoyl-[acyl-carrier protein] + Malonyl-[acyl-carrier protein] <=> 3-Oxotetradecanoyl-[acp] + CO2 + Acyl-carrier protein (R04726, EC 2.3.1.179). Catalysed by 3-oxoacyl-[acyl-carrier-protein] synthase II: fabB.
* 3-Oxotetradecanoyl-[acp] => (3R)-3-Hydroxytetradecanoyl-[acyl-carrier protein]. (3R)-3-Hydroxytetradecanoyl-[acyl-carrier protein] + NADP+ <=> 3-Oxotetradecanoyl-[acp] + NADPH + H+ (R04566, EC 1.1.1.100). Catalysed by 3-oxoacyl-[acyl-carrier protein] reductase: fabG, LIF_B099.
* Tetradecanoyl-[acp] + Malonyl-[acyl-carrier protein] => 3-Oxohexadecanoyl-[acp]. Tetradecanoyl-[acp] + Malonyl-[acyl-carrier protein] <=> 3-Oxohexadecanoyl-[acp] + CO2 + Acyl-carrier protein (R04968, EC 2.3.1.179). Catalysed by 3-oxoacyl-[acyl-carrier-protein] synthase II: fabB.
* 3-Oxohexadecanoyl-[acp] => (3R)-3-Hydroxypalmitoyl-[acyl-carrier protein]. (3R)-3-Hydroxypalmitoyl-[acyl-carrier protein] + NADP+ <=> 3-Oxohexadecanoyl-[acp] + NADPH + H+ (R04543, EC 1.1.1.100). Catalysed by 3-oxoacyl-[acyl-carrier protein] reductase: fabG, LIF_B099.
* Acetyl-CoA + Malonyl-[acyl-carrier protein] => Acetoacetyl-[acp]. Acetyl-CoA + Malonyl-[acyl-carrier protein] <=> Acetoacetyl-[acp] + CoA + CO2 (R10707, EC 2.3.1.180). Catalysed by 3-oxoacyl-[acyl-carrier-protein] synthase III: fabH (LIF_A1138).
* Hexadecanoic acid => Palmitoyl-CoA. ATP + Hexadecanoic acid + CoA <=> AMP + Palmitoyl-CoA + Diphosphate (R01280, EC 6.2.1.3). Catalysed by long-chain-fatty-acid---CoA ligase: faa1 (LIF_A0095), faa1 (LIF_A1774), faa1 (LIF_A1885), faa1 (LIF_B076).
* Hexadecanoyl-[acp] => 3-Oxostearoyl-[acp]. Hexadecanoyl-[acp] + Malonyl-[acyl-carrier protein] <=> 3-Oxostearoyl-[acp] + Acyl-carrier protein + CO2 (R07762, EC 2.3.1.179). Catalysed by 3-oxoacyl-[acyl-carrier-protein] synthase II: fabB.
* 3-Oxostearoyl-[acp] => (3R)-3-Hydroxyoctadecanoyl-[acyl-carrier protein]. 3-Oxostearoyl-[acp] + NADPH + H+ <=> (3R)-3-Hydroxyoctadecanoyl-[acyl-carrier protein] + NADP+ (R07763, EC 1.1.1.100). Catalysed by 3-oxoacyl-[acyl-carrier protein] reductase: fabG, LIF_B099.
* Links Stearoyl-CoA and Oleoyl-CoA. Stearoyl-CoA + 2 Ferrocytochrome b5 + Oxygen + 2 H+ <=> Oleoyl-CoA + 2 Ferricytochrome b5 + 2 H2O (R02222, EC 1.14.19.1). Catalysed by stearoyl-CoA desaturase (Delta-9 desaturase): ole1 (LIF_B053).

Modules complete in this genome
* beta-Oxidation, acyl-CoA synthesis (M00086)
